KBase model GCF_000008205.1: Cofactor and Prosthetic Group Biosynthesis
Organism: Mesomycoplasma hyopneumoniae J
3 reactions.
The model file names no subsystems; reactions are grouped by the subsystem or pathway that their identifiers have in BiGG, VMH, KEGG or MetaCyc, so a group may be only a fragment of its pathway.

1. thiazole phosphate synthesis (rxn09310_c0)
   ATP + L-Tyrosine + L-Cysteine + 1-deoxy-D-xylulose5-phosphate -> H2O + CO2 + PPi + AMP + L-Alanine + 2 H+ + 4-Methyl-5--2-phosphoethyl-thiazole + 4-Hydroxy-benzylalcohol  (cytosol)

2. S-adenosylmethione:2-demethylmenaquinone methyltransferase (rxn10094_c0)
   S-Adenosyl-L-methionine + 2-Demethylmenaquinone 8 -> S-Adenosyl-homocysteine + H+ + Menaquinone 8  (cytosol)

3. protoporphyrinogen oxidase (anaerobic) (rxn09180_c0), EC 1.3.3.4
   3 Fumarate + ProtoporphyrinogenIX -> 3 Succinate + Protoporphyrin  (cytosol)